One subsystem of Rhodosporidium toruloides-GEM_v1.3.0 (SysBioChalmers/MESBcourse), a genome-scale metabolic model of Rhodotorula toruloides NP11: 7 reactions and 6 genes.
The model file names no subsystems; reactions are grouped by the subsystem or pathway that their identifiers have in BiGG, VMH, KEGG or MetaCyc, so a group may be only a fragment of its pathway.

1. adenylate cyclase, EC 4.6.1.1
   0.0130925 prot_M7X1X8 + ATP => 3',5'-cyclic AMP + diphosphate  (cytoplasm)
   Genes: RHTO_06310
   Note: Included by getModelFromHomology

2. catalase, EC 1.11.1.6
   8.62525e-06 prot_M7XNG2 + 2 hydrogen peroxide => 2 H2O + oxygen  (cytoplasm)
   Genes: RHTO_01370
   Note: Included by getModelFromHomology

3. catalase, EC 1.11.1.6
   8.62525e-06 prot_M7XNG2 [cytoplasm] + 2 hydrogen peroxide [peroxisome] => 2 H2O [peroxisome] + oxygen [peroxisome]
   Genes: RHTO_01370
   Note: Included by getModelFromHomology

4. catalase, EC 1.11.1.6
   5.74352e-06 prot_M7X4E9 [cytoplasm] + 2 hydrogen peroxide [peroxisome] => 2 H2O [peroxisome] + oxygen [peroxisome]
   Genes: RHTO_02929
   Note: Included by getModelFromHomology

5. NAD nucleosidase nuclear, EC 3.5.1.-
   3.49186 prot_M7XFA9 [cytoplasm] + H2O [nucleus] + NAD [nucleus] => ADP-ribose [nucleus] + H+ [nucleus] + nicotinamide [nucleus]
   Genes: RHTO_00803
   Note: Included by getModelFromHomology

6. NAD nucleosidase nuclear, EC 3.5.1.-
   4.0004 prot_M7WK45 [cytoplasm] + H2O [nucleus] + NAD [nucleus] => ADP-ribose [nucleus] + H+ [nucleus] + nicotinamide [nucleus]
   Genes: RHTO_05957
   Note: Included by getModelFromHomology

7. nicotinamidase, EC 3.5.1.19
   0.125307 prot_M7WW70 + H2O + nicotinamide => ammonium + nicotinate  (cytoplasm)
   Genes: RHTO_01315
   Note: Included by getModelFromHomology

Subsystem: Longevity regulating pathway - multiple species